DL (cumbof/muODE): PWY-8086-GS
Organism: an organism or community that the file does not name
3 reactions and 3 genes.

- NAD + L-Malate <=> H+ + NADH + Oxaloacetate in the cytosol. (S)-malate:NAD+ oxidoreductase (EC 1.1.1.37), no gene assigned.
- NAD + 3-(3,5-Diiodo-4-hydroxyphenyl)lactate <=> H+ + NADH + 3,5-Diiodo-4-hydroxyphenylpyruvate in the cytosol. 3-(3,5-Diiodo-4-hydroxyphenyl)lactate:NAD+ oxidoreductase (EC 1.1.1.37), no gene assigned.
- H+ + L-methylmalonyl-CoA => CO2 + Propionyl-CoA in the cytosol. methylmalonyl-CoA carboxy-lyase (EC 4.1.1.9), encoded by (CP102280_1_1561 and CP102280_1_1564) or CP102280_1_2312.